Fructose and mannose metabolism in an organism or community that the file does not name
Subsystem of ModelinRefCondition_mgdg181_9_c (bgoli/cbmpy-dev), a genome-scale metabolic model of an organism or community that the file does not name. It holds 3 reactions.
The model file names no subsystems; reactions are grouped by the subsystem or pathway that their identifiers have in BiGG, VMH, KEGG or MetaCyc, so a group may be only a fragment of its pathway.

- H+ + NADPH + GDP-4-dehydro-6-deoxy-D-mannose => NADP+ + GDP-L-fucose in the cytosol. GDP-L-fucose synthase (EC 1.1.1.271), no gene assigned.
- D-Fructose 1-phosphate <=> D-Glyceraldehyde + Dihydroxyacetone phosphate in the cytosol. D-Fructose 1-phosphate D-glyceraldehyde-3-phosphate-lyase (EC 4.1.2.13), no gene assigned.
- H+ + GTP + D-Mannose 1-phosphate => Diphosphate + GDP-D-mannose in the cytosol. mannose-1-phosphate guanylyltransferase (EC 2.7.7.13), no gene assigned.